A KEGG organism pathway
Organism: Thiohalocapsa sp. PB-PSB1 (Prokaryotes > Bacteria > other Gammaproteobacteria > Thiohalocapsa) (part 5 of 8)
Projected from a reference pathway through KEGG orthologs, so not all of it need apply to this organism.

Reaction sequence 61
Step 6: Orotidine 5'-phosphate <=> UMP. Orotidine 5'-phosphate <=> UMP + CO2 (R00965, EC 4.1.1.23). Catalysed by orotidine-5'-phosphate decarboxylase: pyrF (N838_06170).

Reaction sequence 62 (genes listed for only part of it)
Step 1: Uroporphyrinogen III <=> Precorrin 2. Reaction R03194 (cobA), as in step 6 of reaction sequence 17.
Step 2: Precorrin 2 <=> Precorrin 3A. S-Adenosyl-L-methionine + Precorrin 2 <=> S-Adenosyl-L-homocysteine + Precorrin 3A + H+ (R03948, EC 2.1.1.130). Catalysed by precorrin-2/cobalt-factor-2 C20-methyltransferase: cobI.
Step 3: Precorrin 3A <=> Precorrin 3B. Reaction R05217. No gene is listed for this step.
Step 4: Precorrin 3B <=> Precorrin 4. S-Adenosyl-L-methionine + Precorrin 3B <=> S-Adenosyl-L-homocysteine + Precorrin 4 (R05180, EC 2.1.1.131). Catalysed by precorrin-3B C17-methyltransferase / cobalt-factor III methyltransferase: cobJ.
Step 5: Precorrin 4 <=> Precorrin 5. S-Adenosyl-L-methionine + Precorrin 4 <=> S-Adenosyl-L-homocysteine + Precorrin 5 (R05181, EC 2.1.1.133). Catalysed by precorrin-4/cobalt-precorrin-4 C11-methyltransferase: cobM.
Step 6: Precorrin 5 <=> Precorrin 6X. Reaction R05219. No gene is listed for this step.
Step 7: Precorrin 6X <=> Precorrin 6Y. Reaction R05150. No gene is listed for this step.
Step 8: Precorrin 6Y <=> Precorrin 8X. 2 S-Adenosyl-L-methionine + Precorrin 6Y <=> 2 S-Adenosyl-L-homocysteine + Precorrin 8X + CO2 (R05149, EC 2.1.1.132). Catalysed by precorrin-6B C5,15-methyltransferase / cobalt-precorrin-6B C5,C15-methyltransferase: cbiE.
Step 9: Precorrin 8X <=> Hydrogenobyrinate (R05177, EC 5.4.99.61). Catalysed by precorrin-8X/cobalt-precorrin-8 methylmutase: N838_20085.
Step 10: Hydrogenobyrinate <=> Hydrogenobyrinate a,c diamide. Hydrogenobyrinate + 2 L-Glutamine + 2 ATP + 2 H2O <=> Hydrogenobyrinate a,c diamide + 2 Orthophosphate + 2 L-Glutamate + 2 ADP (R05224, EC 6.3.5.9). Catalysed by cobyrinic acid a,c-diamide synthase: N838_20065, N838_26980.
Step 11: Hydrogenobyrinate a,c diamide <=> Cob(II)yrinate a,c diamide. Reaction R05227. No gene is listed for this step.

Reaction sequence 63 (genes listed for only part of it)
Step 1: Chorismate <=> 4-Hydroxybenzoate. Reaction R01302. No gene is listed for this step.
Step 2: 4-Hydroxybenzoate + all-trans-Polyprenyl diphosphate <=> 4-Hydroxy-3-polyprenylbenzoate. Reaction R05000 (ubiA), as in step 2 of reaction sequence 59.
Step 3: 4-Hydroxy-3-polyprenylbenzoate <=> 2-Polyprenylphenol. Reaction R04985 (ubiD, N838_24100), as in step 3 of reaction sequence 59.
Step 4: 2-Polyprenylphenol <=> 2-Polyprenyl-6-hydroxyphenol. 2-Polyprenylphenol + Prephenate + Acceptor <=> 2-Polyprenyl-6-hydroxyphenol + Phenylpyruvate + CO2 + Reduced acceptor (R13439, EC 1.97.1.15). Catalysed by 2-(all-trans-polyprenyl)phenol 6-hydroxylase (prephenate) UbiU: N838_08265; 2-(all-trans-polyprenyl)phenol 6-hydroxylase (prephenate) UbiV: N838_08270.
Step 5: 2-Polyprenyl-6-hydroxyphenol <=> 2-Polyprenyl-6-methoxyphenol. Reaction R08769 (ubiG), as in step 5 of reaction sequence 59.
Step 6: 2-Polyprenyl-6-methoxyphenol <=> 2-Methoxy-6-all-trans-polyprenyl-1,4-benzoquinol. 2-Polyprenyl-6-methoxyphenol + Prephenate + Acceptor <=> 2-Methoxy-6-all-trans-polyprenyl-1,4-benzoquinol + Phenylpyruvate + CO2 + Reduced acceptor (R13440, EC 1.97.1.15). Catalysed by 2-(all-trans-polyprenyl)phenol 6-hydroxylase (prephenate) UbiU: N838_08265; 2-(all-trans-polyprenyl)phenol 6-hydroxylase (prephenate) UbiV: N838_08270.
Step 7: 2-Methoxy-6-all-trans-polyprenyl-1,4-benzoquinol <=> 5-Methoxy-2-methyl-3-(all-trans-polyprenyl)benzene-1,4-diol. Reaction R09737 (ubiE), as in step 7 of reaction sequence 59.
Step 8: 5-Methoxy-2-methyl-3-(all-trans-polyprenyl)benzene-1,4-diol <=> 3-Demethylubiquinol. 5-Methoxy-2-methyl-3-(all-trans-polyprenyl)benzene-1,4-diol + Prephenate + Acceptor <=> 3-Demethylubiquinol + Phenylpyruvate + CO2 + Reduced acceptor (R13441, EC 1.97.1.15). Catalysed by 2-(all-trans-polyprenyl)phenol 6-hydroxylase (prephenate) UbiU: N838_08265; 2-(all-trans-polyprenyl)phenol 6-hydroxylase (prephenate) UbiV: N838_08270.
Step 9: 3-Demethylubiquinol <=> Ubiquinol. Reaction R12657 (ubiG), as in step 9 of reaction sequence 59.

Reaction sequence 64 (genes listed for only part of it)
Step 1: Oxaloacetate + Propanoyl-CoA <=> 2-Methylcitrate. Reaction R00931. No gene is listed for this step.
Step 2: 2-Methylcitrate <=> 2-Methyl-trans-aconitate. Reaction R11263. No gene is listed for this step.
Step 3: 2-Methyl-trans-aconitate <=> (Z)-But-2-ene-1,2,3-tricarboxylate. Reaction R11264. No gene is listed for this step.
Alternative to steps 2-3: 2-Methylcitrate <=> (Z)-But-2-ene-1,2,3-tricarboxylate. 2-Methylcitrate <=> (Z)-But-2-ene-1,2,3-tricarboxylate + H2O (R04424, EC 4.2.1.79). Catalysed by 2-methylcitrate dehydratase: N838_10580.
Step 4: (Z)-But-2-ene-1,2,3-tricarboxylate <=> (2S,3R)-3-Hydroxybutane-1,2,3-tricarboxylate. (2S,3R)-3-Hydroxybutane-1,2,3-tricarboxylate <=> (Z)-But-2-ene-1,2,3-tricarboxylate + H2O (R04425, EC 4.2.1.99). Catalysed by aconitate hydratase A / 2-methylisocitrate dehydratase: acnA.
Step 5: (2S,3R)-3-Hydroxybutane-1,2,3-tricarboxylate <=> Succinate. (2S,3R)-3-Hydroxybutane-1,2,3-tricarboxylate <=> Pyruvate + Succinate (R00409, EC 4.1.3.30). Catalysed by isocitrate/methylisocitrate lyase: aceA.
Step 6: Succinate <=> Fumarate. Reaction R02164 (sdhA, N838_18890, sdhB, N838_25680, sdhC, N838_25390, N838_25675, sdhD), as in step 8 of reaction sequence 2.
Step 7: Fumarate <=> (S)-Malate. Reaction R01082 (N838_18590), as in step 9 of reaction sequence 2.
Step 8: (S)-Malate <=> Oxaloacetate. Reaction R00342 (N838_05590), as in step 10 of reaction sequence 2. Alternatively: Reaction R00361 (N838_22790), as in step 10 of reaction sequence 2.

Reaction sequence 65 (genes listed for only part of it)
Step 1: Glycine <=> L-Serine. 5,10-Methylenetetrahydrofolate + Glycine + H2O <=> Tetrahydrofolate + L-Serine (R00945, EC 2.1.2.1). Catalysed by glycine hydroxymethyltransferase: N838_13665, N838_21650.
Step 2: L-Serine <=> Hydroxypyruvate. Reaction R00588. No gene is listed for this step.
Step 3: Hydroxypyruvate <=> D-Glycerate. Reaction R01388. No gene is listed for this step.
Step 4: D-Glycerate <=> 2-Phospho-D-glycerate. D-Glycerate + ATP <=> 2-Phospho-D-glycerate + ADP (R08572, EC 2.7.1.165). Catalysed by glycerate 2-kinase: N838_11740.
Step 5: 2-Phospho-D-glycerate <=> Phosphoenolpyruvate. Reaction R00658 (eno), as in step 9 of reaction sequence 9.
Step 6: Phosphoenolpyruvate <=> Oxaloacetate. Reaction R00345 (ppc), as in step 3 of reaction sequence 52.
Step 7: Oxaloacetate <=> (S)-Malate. Reaction R00342 (N838_05590), as in step 10 of reaction sequence 2.
Step 8: (S)-Malate <=> L-Malyl-CoA. Reaction R01256. No gene is listed for this step.
Step 9: L-Malyl-CoA <=> Glyoxylate. Reaction R00473 (N838_00825), as in step 5 of reaction sequence 20.
Step 10: Glyoxylate <=> Glycine. Reaction R00588. No gene is listed for this step.

Reaction sequence 66 (genes listed for only part of it)
Step 1: L-Aspartate <=> 4-Phospho-L-aspartate. Reaction R00480 (N838_16180), as in step 1 of reaction sequence 10.
Step 2: 4-Phospho-L-aspartate <=> L-Aspartate 4-semialdehyde. Reaction R02291 (asd), as in step 2 of reaction sequence 10.
Step 3: L-Aspartate 4-semialdehyde <=> L-Homoserine. L-Homoserine + NAD+ <=> L-Aspartate 4-semialdehyde + NADH + H+ (R01773, EC 1.1.1.3). Catalysed by homoserine dehydrogenase: N838_09795. Alternatively: L-Homoserine + NADP+ <=> L-Aspartate 4-semialdehyde + NADPH + H+ (R01775, EC 1.1.1.3). Catalysed by homoserine dehydrogenase: N838_09795.
Step 4: L-Homoserine <=> O-Succinyl-L-homoserine. Succinyl-CoA + L-Homoserine <=> CoA + O-Succinyl-L-homoserine (R01777, EC 2.3.1.46). Catalysed by homoserine O-succinyltransferase/O-acetyltransferase: N838_19510.
Step 5: O-Succinyl-L-homoserine <=> L-Cystathionine. Reaction R03260. No gene is listed for this step.
Step 6: From the product of step 3: L-Homoserine <=> O-Phospho-L-homoserine. Reaction R01771. No gene is listed for this step.
Step 7: O-Phospho-L-homoserine <=> L-Cystathionine. Reaction R13363. No gene is listed for this step.
Step 8: L-Cystathionine <=> L-Homocysteine. Reaction R01286. No gene is listed for this step.
Step 9: L-Homocysteine <=> L-Methionine. 5-Methyltetrahydrofolate + L-Homocysteine <=> Tetrahydrofolate + L-Methionine (R00946, EC 2.1.1.13). Catalysed by 5-methyltetrahydrofolate--homocysteine methyltransferase: N838_13945, metH (N838_13950).

Reaction sequence 67 (genes listed for only part of it)
Step 1: Sulfur-carrier protein <=> Adenylyl-[sulfur-carrier protein]. Reaction R07459. No gene is listed for this step.
Step 2: Adenylyl-[sulfur-carrier protein] <=> Thiocarboxy-[sulfur-carrier protein]. Reaction R07461. No gene is listed for this step.
Step 3: New starting compound: Glycine <=> Iminoglycine. Glycine + Oxygen <=> Iminoglycine + Hydrogen peroxide (R07463, EC 1.4.3.19). Catalysed by glycine oxidase: thiO (N838_11520).
Step 4: 1-Deoxy-D-xylulose 5-phosphate + Iminoglycine + Thiocarboxy-[sulfur-carrier protein] <=> 2-[(2R,5Z)-2-Carboxy-4-methylthiazol-5(2H)-ylidene]ethyl phosphate. 1-Deoxy-D-xylulose 5-phosphate + Iminoglycine + Thiocarboxy-[sulfur-carrier protein] <=> 2-[(2R,5Z)-2-Carboxy-4-methylthiazol-5(2H)-ylidene]ethyl phosphate + Sulfur-carrier protein + 2 H2O (R10247, EC 2.8.1.10). Catalysed by thiazole synthase: N838_25995.
Step 5: 2-[(2R,5Z)-2-Carboxy-4-methylthiazol-5(2H)-ylidene]ethyl phosphate <=> 2-(2-Carboxy-4-methylthiazol-5-yl)ethyl phosphate. Reaction R09977. No gene is listed for this step.
Step 6: New starting compound: Aminoimidazole ribotide <=> 4-Amino-2-methyl-5-(phosphooxymethyl)pyrimidine. Aminoimidazole ribotide + S-Adenosyl-L-methionine <=> 4-Amino-2-methyl-5-(phosphooxymethyl)pyrimidine + 5'-Deoxyadenosine + L-Methionine + Formate + CO (R03472, EC 4.1.99.17). Catalysed by phosphomethylpyrimidine synthase: thiC (N838_01490).
Step 7: 4-Amino-2-methyl-5-(phosphooxymethyl)pyrimidine <=> 4-Amino-5-hydroxymethyl-2-methylpyrimidine diphosphate. ATP + 4-Amino-2-methyl-5-(phosphooxymethyl)pyrimidine <=> ADP + 4-Amino-5-hydroxymethyl-2-methylpyrimidine diphosphate (R04509, EC 2.7.4.7). Catalysed by hydroxymethylpyrimidine/phosphomethylpyrimidine kinase: thiD (N838_26575).
Step 8: 4-Amino-5-hydroxymethyl-2-methylpyrimidine diphosphate + 2-(2-Carboxy-4-methylthiazol-5-yl)ethyl phosphate <=> Thiamin monophosphate. 4-Amino-5-hydroxymethyl-2-methylpyrimidine diphosphate + 2-(2-Carboxy-4-methylthiazol-5-yl)ethyl phosphate <=> Thiamin monophosphate + Diphosphate + CO2 (R10712, EC 2.5.1.3). Catalysed by thiamine-phosphate pyrophosphorylase: thiE (N838_26570).
Step 9: Thiamin monophosphate <=> Thiamin diphosphate. ATP + Thiamin monophosphate <=> ADP + Thiamin diphosphate (R00617, EC 2.7.4.16). Catalysed by thiamine-monophosphate kinase: thiL (N838_01420).

Reaction sequence 68 (genes listed for only part of it)
Step 1: D-Erythrose 4-phosphate <=> 4-Phospho-D-erythronate. Reaction R01825. No gene is listed for this step.
Step 2: 4-Phospho-D-erythronate <=> 2-Oxo-3-hydroxy-4-phosphobutanoate. Reaction R04210. No gene is listed for this step.
Step 3: 2-Oxo-3-hydroxy-4-phosphobutanoate <=> O-Phospho-4-hydroxy-L-threonine. O-Phospho-4-hydroxy-L-threonine + 2-Oxoglutarate <=> 2-Oxo-3-hydroxy-4-phosphobutanoate + L-Glutamate (R05085, EC 2.6.1.52). Catalysed by phosphoserine aminotransferase: serC (N838_21700).
Step 4: O-Phospho-4-hydroxy-L-threonine <=> 2-Amino-3-oxo-4-phosphonooxybutyrate. O-Phospho-4-hydroxy-L-threonine + NAD+ <=> 2-Amino-3-oxo-4-phosphonooxybutyrate + NADH + H+ (R05681, EC 1.1.1.262). Catalysed by 4-hydroxythreonine-4-phosphate dehydrogenase: pdxA (N838_07395).
Step 5: 2-Amino-3-oxo-4-phosphonooxybutyrate <=> 3-Amino-2-oxopropyl phosphate. 2-Amino-3-oxo-4-phosphonooxybutyrate <=> 3-Amino-2-oxopropyl phosphate + CO2 (R07406, EC 1.1.1.262). Catalysed by 4-hydroxythreonine-4-phosphate dehydrogenase: pdxA.
Step 6: 3-Amino-2-oxopropyl phosphate <=> Pyridoxine phosphate. 3-Amino-2-oxopropyl phosphate + 1-Deoxy-D-xylulose 5-phosphate <=> Pyridoxine phosphate + Orthophosphate + 2 H2O (R05838, EC 2.6.99.2). Catalysed by pyridoxine 5-phosphate synthase: pdxJ (N838_18460).
Step 7: Pyridoxine phosphate <=> Pyridoxal phosphate. Pyridoxine phosphate + Oxygen <=> Hydrogen peroxide + Pyridoxal phosphate (R00278, EC 1.4.3.5). Catalysed by pyridoxamine 5'-phosphate oxidase: pdxH (N838_07705), N838_13770.

Reaction sequence 69 (genes listed for only part of it)
Step 1: UDP <=> dUDP. Reaction R02018 (N838_07360, N838_07350), as in step 7 of reaction sequence 16.
Step 2: dUDP <=> dUTP. Reaction R02331 (ndk), as in step 8 of reaction sequence 16.
Step 3: dUTP <=> dUMP. Reaction R02100. No gene is listed for this step.
Step 4: dUMP <=> dTMP. dUMP + 5,10-Methylenetetrahydrofolate <=> Dihydrofolate + dTMP (R02101, EC 2.1.1.45). Catalysed by thymidylate synthase: N838_13505.
Step 5: dTMP <=> dTDP. ATP + dTMP <=> ADP + dTDP (R02094, EC 2.7.4.9). Catalysed by dTMP kinase: N838_04075.
Step 6: dTDP <=> dTTP. ATP + dTDP <=> ADP + dTTP (R02093, EC 2.7.4.6). Catalysed by nucleoside-diphosphate kinase: ndk.

Reaction sequence 70 (genes listed for only part of it)
Step 1: UMP <=> UDP. Reaction R00158. No gene is listed for this step.
Step 2: UDP <=> UTP. ATP + UDP <=> ADP + UTP (R00156, EC 2.7.4.6). Catalysed by nucleoside-diphosphate kinase: ndk.
Step 3: UTP <=> CTP. ATP + UTP + Ammonia <=> ADP + Orthophosphate + CTP (R00571, EC 6.3.4.2). Catalysed by CTP synthase: N838_28710. Alternatively: ATP + UTP + L-Glutamine + H2O <=> ADP + Orthophosphate + CTP + L-Glutamate (R00573, EC 6.3.4.2). Catalysed by CTP synthase: N838_28710.
Step 4: CTP <=> CDP. ATP + CDP <=> ADP + CTP (R00570, EC 2.7.4.6). Catalysed by nucleoside-diphosphate kinase: ndk.

Reaction sequence 71 (genes listed for only part of it)
Step 1: Sedoheptulose 7-phosphate <=> D-glycero-beta-D-manno-Heptose 7-phosphate (R05645, EC 5.3.1.28). Catalysed by D-sedoheptulose 7-phosphate isomerase: N838_28330.
Step 2: D-glycero-beta-D-manno-Heptose 7-phosphate <=> D-glycero-beta-D-manno-Heptose 1,7-bisphosphate. ATP + D-glycero-beta-D-manno-Heptose 7-phosphate <=> ADP + D-glycero-beta-D-manno-Heptose 1,7-bisphosphate (R05646, EC 2.7.1.167). Catalysed by D-beta-D-heptose 7-phosphate kinase / D-beta-D-heptose 1-phosphate adenosyltransferase: rfaE1 (N838_28335).
Step 3: D-glycero-beta-D-manno-Heptose 1,7-bisphosphate <=> D-glycero-beta-D-manno-Heptose 1-phosphate. D-glycero-beta-D-manno-Heptose 1,7-bisphosphate + H2O <=> D-glycero-beta-D-manno-Heptose 1-phosphate + Orthophosphate (R05647, EC 3.1.3.82). Catalysed by D-glycero-D-manno-heptose 1,7-bisphosphate phosphatase: gmhB (N838_00030).
Step 4: D-glycero-beta-D-manno-Heptose 1-phosphate <=> ADP-D-glycero-beta-D-manno-heptose. ATP + D-glycero-beta-D-manno-Heptose 1-phosphate <=> Diphosphate + ADP-D-glycero-beta-D-manno-heptose (R05644, EC 2.7.7.70). Catalysed by D-beta-D-heptose 7-phosphate kinase / D-beta-D-heptose 1-phosphate adenosyltransferase: rfaE1.
Step 5: ADP-D-glycero-beta-D-manno-heptose <=> ADP-L-glycero-beta-D-manno-heptose. Reaction R05176. No gene is listed for this step.

Reaction sequence 72 (genes listed for only part of it)
Step 1: L-Valine <=> 3-Methyl-2-oxobutanoic acid. Reaction R01214 (N838_30645), as in step 5 of reaction sequence 6.
Step 2: 3-Methyl-2-oxobutanoic acid <=> 2-Dehydropantoate. 5,10-Methylenetetrahydrofolate + 3-Methyl-2-oxobutanoic acid + H2O <=> Tetrahydrofolate + 2-Dehydropantoate (R01226, EC 2.1.2.11). Catalysed by 3-methyl-2-oxobutanoate hydroxymethyltransferase: panB (N838_17005).
Step 3: 2-Dehydropantoate <=> (R)-Pantoate. Reaction R02472. No gene is listed for this step.
Step 4: New starting compound: L-Aspartate <=> beta-Alanine. L-Aspartate <=> beta-Alanine + CO2 (R00489, EC 4.1.1.11, 4.1.1.15). Catalysed by glutamate decarboxylase: N838_05190, N838_13605; aspartate 1-decarboxylase: N838_16995, N838_23700.
Step 5: (R)-Pantoate + beta-Alanine <=> Pantothenate. ATP + (R)-Pantoate + beta-Alanine <=> AMP + Diphosphate + Pantothenate (R02473, EC 6.3.2.1). Catalysed by pantoate--beta-alanine ligase: N838_17000.

Reaction sequence 73
Step 1: Sulfate <=> Adenylyl sulfate. ATP + Sulfate <=> Diphosphate + Adenylyl sulfate (R00529, EC 2.7.7.4). Catalysed by sulfate adenylyltransferase: sat (N838_30775).
Step 2: Adenylyl sulfate <=> Sulfite. AMP + Sulfite + FAD <=> Adenylyl sulfate + FADH2 (R08553, EC 1.8.99.2). Catalysed by adenylylsulfate reductase, subunit A: N838_08140, N838_10740; adenylylsulfate reductase, subunit B: aprB (N838_08145), aprB (N838_10735).
Step 3: Sulfite <=> Protein-trisulfide. Protein-trisulfide + NAD+ + 3 H2O <=> Protein dithiol + Sulfite + NADH + H+ (R00861, EC 1.8.1.22). Catalysed by dissimilatory sulfite reductase alpha subunit: dsrA (N838_27040); dissimilatory sulfite reductase beta subunit: dsrB (N838_27035); dissimilatory sulfite reductase flavoprotein subunit: N838_27000.
Step 4: Protein-trisulfide <=> Hydrogen sulfide. Hydrogen sulfide + Protein dithiol + 2 p-Benzoquinone <=> Protein-trisulfide + 2 Hydroquinone (R13227, EC 1.8.5.10). Catalysed by [DsrC]-trisulfide reductase subunit M: N838_27010; [DsrC]-trisulfide reductase subunit K: N838_27005; [DsrC]-trisulfide reductase subunit O: N838_26990; [DsrC]-trisulfide reductase subunit P: nrfD (N838_26985).

Reaction sequence 74 (genes listed for only part of it)
Step 1: AMP <=> IMP. Reaction R00181. No gene is listed for this step.
Step 2: IMP <=> Inosine. IMP + H2O <=> Inosine + Orthophosphate (R01126, EC 3.1.3.5, 3.1.3.-). Catalysed by 5'-nucleotidase: N838_08700; GMP/IMP 5'-nucleotidase: yrfG (N838_32175).
Step 3: From the substrate of step 1: AMP <=> Adenosine. AMP + H2O <=> Adenosine + Orthophosphate (R00183, EC 3.1.3.5). Catalysed by 5'-nucleotidase: N838_08700.
Step 4: Adenosine <=> Inosine. Adenosine + H2O <=> Inosine + Ammonia (R01560, EC 3.5.4.4). Catalysed by purine-nucleoside/S-methyl-5'-thioadenosine phosphorylase / adenosine deaminase: pgeF (N838_18405).
Step 5: Inosine <=> Hypoxanthine. Inosine + Orthophosphate <=> Hypoxanthine + alpha-D-Ribose 1-phosphate (R01863, EC 2.4.2.1). Catalysed by purine-nucleoside/S-methyl-5'-thioadenosine phosphorylase / adenosine deaminase: pgeF.
Step 6: Hypoxanthine <=> Xanthine. Reaction R01768 or R01769. No gene is listed for this step.
Step 7: Xanthine <=> Urate. Reaction R02103 or R02107. No gene is listed for this step.

Reaction sequence 75
Step 1: Chorismate <=> Prephenate (R01715, EC 5.4.99.5). Catalysed by chorismate mutase / prephenate dehydratase: pheA (N838_21690).
Step 2: Prephenate <=> 3-(4-Hydroxyphenyl)pyruvate. Prephenate + NAD+ <=> 3-(4-Hydroxyphenyl)pyruvate + CO2 + NADH + H+ (R01728, EC 1.3.1.12). Catalysed by prephenate dehydrogenase: N838_21680.
Step 3: 3-(4-Hydroxyphenyl)pyruvate <=> L-Tyrosine. L-Tyrosine + 2-Oxoglutarate <=> 3-(4-Hydroxyphenyl)pyruvate + L-Glutamate (R00734, EC 2.6.1.1, 2.6.1.9). Catalysed by aspartate aminotransferase: N838_08065; histidinol-phosphate aminotransferase: N838_21685, N838_24150.

Reaction sequence 76 (genes listed for only part of it)
Step 1: L-Glutamate <=> 4-Aminobutanoate. L-Glutamate <=> 4-Aminobutanoate + CO2 (R00261, EC 4.1.1.15). Catalysed by glutamate decarboxylase: N838_05190, N838_13605.
Step 2: 4-Aminobutanoate <=> Succinate semialdehyde. Reaction R01648 or R10178. No gene is listed for this step.
Step 3: Succinate semialdehyde <=> Succinate. Succinate semialdehyde + NAD+ + H2O <=> Succinate + NADH + H+ (R00713, EC 1.2.1.16). Catalysed by succinate-semialdehyde dehydrogenase / glutarate-semialdehyde dehydrogenase: N838_16070. Alternatively: Succinate semialdehyde + NADP+ + H2O <=> Succinate + NADPH + H+ (R00714, EC 1.2.1.16, 1.2.1.79). Catalysed by succinate-semialdehyde dehydrogenase / glutarate-semialdehyde dehydrogenase: N838_16070.

Reaction sequence 77 (genes listed for only part of it)
Step 1: L-Arginine <=> Agmatine. L-Arginine <=> Agmatine + CO2 (R00566, EC 4.1.1.19). Catalysed by arginine decarboxylase: speA (N838_13030).
Step 2: Agmatine <=> Putrescine. Agmatine + H2O <=> Putrescine + Urea (R01157, EC 3.5.3.11). Catalysed by agmatinase: speB (N838_13035).
Step 3: New starting compound: S-Adenosyl-L-methionine <=> S-Adenosylmethioninamine. Reaction R00178. No gene is listed for this step.
Step 4: S-Adenosylmethioninamine + Putrescine <=> Spermidine. S-Adenosylmethioninamine + Putrescine <=> 5'-Methylthioadenosine + Spermidine (R01920, EC 2.5.1.16). Catalysed by spermidine synthase: N838_02375, N838_12960.

Reaction sequence 78 (genes listed for only part of it)
Step 1: Tetrahydrofolate <=> 5,10-Methylenetetrahydrofolate. Reaction R00945 (N838_13665, N838_21650), as in step 1 of reaction sequence 65.
Step 2: 5,10-Methylenetetrahydrofolate <=> 5,10-Methenyltetrahydrofolate. 5,10-Methylenetetrahydrofolate + NADP+ <=> 5,10-Methenyltetrahydrofolate + NADPH (R01220, EC 1.5.1.5). Catalysed by methylenetetrahydrofolate dehydrogenase (NADP+) / methenyltetrahydrofolate cyclohydrolase: folD (N838_11225).
Step 3: 5,10-Methenyltetrahydrofolate <=> 10-Formyltetrahydrofolate. 5,10-Methenyltetrahydrofolate + H2O <=> 10-Formyltetrahydrofolate + H+ (R01655, EC 3.5.4.9). Catalysed by methylenetetrahydrofolate dehydrogenase (NADP+) / methenyltetrahydrofolate cyclohydrolase: folD.
Step 4: 10-Formyltetrahydrofolate <=> Tetrahydrofolate. Reaction R00943. No gene is listed for this step.

Reaction sequence 79 (genes listed for only part of it)
Step 1: UDP-glucose <=> UDP-glucuronate. Reaction R00286 (N838_21970), as in step 1 of reaction sequence 48.
Step 2: UDP-glucuronate <=> UDP-L-Ara4O. Reaction R07658. No gene is listed for this step.
Step 3: UDP-L-Ara4O <=> UDP-L-Ara4N. Reaction R07659. No gene is listed for this step.
Step 4: UDP-L-Ara4N <=> UDP-L-Ara4FN. Reaction R07660. No gene is listed for this step.
Step 5: UDP-L-Ara4FN <=> Undecaprenyl phosphate alpha-L-Ara4FN. UDP-L-Ara4FN + di-trans,poly-cis-Undecaprenyl phosphate <=> Undecaprenyl phosphate alpha-L-Ara4FN + UDP (R07661, EC 2.4.2.53). Catalysed by undecaprenyl-phosphate 4-deoxy-4-formamido-L-arabinose transferase: N838_06555.
Step 6: Undecaprenyl phosphate alpha-L-Ara4FN <=> Undecaprenyl phosphate alpha-L-Ara4N. Undecaprenyl phosphate alpha-L-Ara4FN + H2O <=> Undecaprenyl phosphate alpha-L-Ara4N + Formate (R07662, EC 3.5.1.-). Catalysed by undecaprenyl phosphate-alpha-L-ara4FN deformylase: N838_27455.

Reaction sequence 80 (genes listed for only part of it)
Step 1: GMP <=> Guanosine. GMP + H2O <=> Guanosine + Orthophosphate (R01227, EC 3.1.3.5, 3.1.3.-). Catalysed by 5'-nucleotidase: N838_08700; GMP/IMP 5'-nucleotidase: yrfG.
Step 2: Guanosine <=> Guanine. Guanosine + Orthophosphate <=> Guanine + alpha-D-Ribose 1-phosphate (R02147, EC 2.4.2.1). Catalysed by purine-nucleoside/S-methyl-5'-thioadenosine phosphorylase / adenosine deaminase: pgeF.
Step 3: Guanine <=> Xanthine. Guanine + H2O <=> Xanthine + Ammonia (R01676, EC 3.5.4.3). Catalysed by guanine deaminase: guaD (N838_31635).
Step 4: Xanthine <=> Urate. Reaction R02103 or R02107. No gene is listed for this step.

Reaction sequence 81 (genes listed for only part of it)
Step 1: 5-(2-Hydroxyethyl)-4-methylthiazole <=> 4-Methyl-5-(2-phosphooxyethyl)thiazole. Reaction R04448. No gene is listed for this step.
Step 2: New starting compound: 4-Amino-5-hydroxymethyl-2-methylpyrimidine <=> 4-Amino-2-methyl-5-(phosphooxymethyl)pyrimidine. ATP + 4-Amino-5-hydroxymethyl-2-methylpyrimidine <=> ADP + 4-Amino-2-methyl-5-(phosphooxymethyl)pyrimidine (R03471, EC 2.7.1.49). Catalysed by hydroxymethylpyrimidine/phosphomethylpyrimidine kinase: thiD.
Step 3: 4-Amino-2-methyl-5-(phosphooxymethyl)pyrimidine <=> 4-Amino-5-hydroxymethyl-2-methylpyrimidine diphosphate. Reaction R04509 (thiD), as in step 7 of reaction sequence 67.
Step 4: 4-Amino-5-hydroxymethyl-2-methylpyrimidine diphosphate + 4-Methyl-5-(2-phosphooxyethyl)thiazole <=> Thiamin monophosphate. 4-Amino-5-hydroxymethyl-2-methylpyrimidine diphosphate + 4-Methyl-5-(2-phosphooxyethyl)thiazole <=> Diphosphate + Thiamin monophosphate (R03223, EC 2.5.1.3). Catalysed by thiamine-phosphate pyrophosphorylase: thiE.

Reaction sequence 82 (genes listed for only part of it)
Step 1: 1,6-Anhydro-N-acetyl-beta-muramate <=> N-Acetylmuramic acid 6-phosphate. Reaction R12755. No gene is listed for this step.
Step 2: N-Acetylmuramic acid 6-phosphate <=> N-Acetylmuramate. N-Acetylmuramic acid 6-phosphate + H2O <=> N-Acetylmuramate + Orthophosphate (R11785, EC 3.1.3.105). Catalysed by N-acetyl-D-muramate 6-phosphate phosphatase: N838_16700.
Step 3: N-Acetylmuramate <=> N-Acetylmuramic acid alpha-1-phosphate. N-Acetylmuramate + ATP <=> N-Acetylmuramic acid alpha-1-phosphate + ADP (R11024, EC 2.7.1.221). Catalysed by N-acetylmuramate 1-kinase: N838_07410.
Step 4: N-Acetylmuramic acid alpha-1-phosphate <=> UDP-N-acetylmuramate. N-Acetylmuramic acid alpha-1-phosphate + UTP <=> UDP-N-acetylmuramate + Diphosphate (R11025, EC 2.7.7.99). Catalysed by N-acetyl-alpha-D-muramate 1-phosphate uridylyltransferase: N838_32145.

Reaction sequence 83 (genes listed for only part of it)
Step 1: 3-Phospho-D-glycerate <=> 3-Phosphonooxypyruvate. 3-Phospho-D-glycerate + NAD+ <=> 3-Phosphonooxypyruvate + NADH + H+ (R01513, EC 1.1.1.95). Catalysed by D-3-phosphoglycerate dehydrogenase / 2-oxoglutarate reductase: N838_21695.
Step 2: 3-Phosphonooxypyruvate <=> O-Phospho-L-serine. O-Phospho-L-serine + 2-Oxoglutarate <=> 3-Phosphonooxypyruvate + L-Glutamate (R04173, EC 2.6.1.52). Catalysed by phosphoserine aminotransferase: serC.
Step 3: O-Phospho-L-serine <=> L-Serine. Reaction R00582. No gene is listed for this step.

Reaction sequence 84 (genes listed for only part of it)
Step 1: L-Methionine <=> S-Adenosyl-L-methionine. Orthophosphate + Diphosphate + S-Adenosyl-L-methionine <=> ATP + L-Methionine + H2O (R00177, EC 2.5.1.6). Catalysed by S-adenosylmethionine synthetase: N838_10530, N838_17815.
Step 2: S-Adenosyl-L-methionine <=> S-Adenosyl-L-homocysteine. Reaction R04858. No gene is listed for this step.
Step 3: S-Adenosyl-L-homocysteine <=> L-Homocysteine. S-Adenosyl-L-homocysteine + H2O <=> Adenosine + L-Homocysteine (R00192, EC 3.13.2.1). Catalysed by adenosylhomocysteinase: N838_17820.
Step 4: L-Serine + L-Homocysteine <=> L-Cystathionine. Reaction R01290. No gene is listed for this step.

Reaction sequence 85 (genes listed for only part of it)
Step 1: L-Arginine <=> Guanidinoacetate. L-Arginine + Glycine <=> L-Ornithine + Guanidinoacetate (R00565, EC 2.1.4.1). Catalysed by glycine amidinotransferase: N838_23705.
Step 2: Guanidinoacetate <=> Creatine. S-Adenosyl-L-methionine + Guanidinoacetate <=> S-Adenosyl-L-homocysteine + Creatine (R01883, EC 2.1.1.2). Catalysed by guanidinoacetate N-methyltransferase: N838_28140.
Step 3: Creatine <=> Phosphocreatine. Reaction R01881. No gene is listed for this step.
Step 4: Phosphocreatine <=> Creatinine. Phosphocreatine <=> Creatinine + Orthophosphate (R07420). Non-enzymatic.

Reaction sequence 86 (genes listed for only part of it)
Step 1: Triacylglycerol <=> 1,2-Diacyl-sn-glycerol. Triacylglycerol + H2O <=> 1,2-Diacyl-sn-glycerol + Fatty acid (R02250, EC 3.1.1.3). Catalysed by triacylglycerol lipase: N838_22070, N838_29805.
Step 2: 1,2-Diacyl-sn-glycerol <=> 1-Acylglycerol. 1,2-Diacyl-sn-glycerol + H2O <=> 1-Acylglycerol + Fatty acid (R02687, EC 3.1.1.3). Catalysed by triacylglycerol lipase: N838_22070, N838_29805.
Step 3: 1-Acylglycerol <=> Glycerol. Reaction R01351. No gene is listed for this step.

Reaction sequence 87
Step 1: Starch <=> D-Glucose 1-phosphate. Starch + Orthophosphate <=> Amylose + D-Glucose 1-phosphate (R02111, EC 2.4.1.1). Catalysed by glycogen phosphorylase: N838_03655, N838_21395, glgP (N838_29795), N838_29800; 4-alpha-glucanotransferase: malQ (N838_21465); 4-alpha-glucanotransferase: N838_07720.
Step 2: D-Glucose 1-phosphate <=> D-Glucose 6-phosphate (R08639, EC 5.4.2.2). Catalysed by phosphoglucomutase: N838_30750; phosphomannomutase / phosphoglucomutase: N838_22235.

Reaction sequence 88 (genes listed for only part of it)
Step 1: Sedoheptulose 7-phosphate <=> D-glycero-alpha-D-manno-Heptose 7-phosphate (R09769, EC 5.3.1.28). Catalysed by D-sedoheptulose 7-phosphate isomerase: N838_28330.
Step 2: D-glycero-alpha-D-manno-Heptose 7-phosphate <=> D-glycero-alpha-D-manno-Heptose 1,7-bisphosphate. Reaction R09770. No gene is listed for this step.
Step 3: D-glycero-alpha-D-manno-Heptose 1,7-bisphosphate <=> D-glycero-alpha-D-manno-Heptose 1-phosphate. D-glycero-alpha-D-manno-Heptose 1,7-bisphosphate + H2O <=> D-glycero-alpha-D-manno-Heptose 1-phosphate + Orthophosphate (R09771, EC 3.1.3.83). Catalysed by D-glycero-D-manno-heptose 1,7-bisphosphate phosphatase: gmhB.

Name of this pathway: Metabolic pathways - Thiohalocapsa sp. PB-PSB1
KEGG pathway thip01100
